One subsystem of BiGGr 562_13772, a genome-scale metabolic model of Escherichia coli (genome 562.13772): 128 reactions and 83 genes.
The model file names no subsystems; reactions are grouped by the subsystem or pathway that their identifiers have in BiGG, VMH, KEGG or MetaCyc, so a group may be only a fragment of its pathway.

1. Ap5A hydrolase, EC 3.6.1.61
   P(1),P(5)-bis(5'-adenosyl) pentaphosphate(5-) + H2O -> ADP(3-) + ATP(4-) + 2 hydron  (cytosol)
   Genes: CBFPGKDP_04680
   Rhea 30527

2. nucleoside-diphosphate kinase (ATP:dGDP), EC 2.7.4.6
   ATP(4-) + dGDP(3-) <-> ADP(3-) + dGTP(4-)  (cytosol)
   Genes: CBFPGKDP_00299 or CBFPGKDP_02497
   Rhea 27690

3. nucleoside-diphosphate kinase (ATP:dUDP), EC 2.7.4.6
   ATP(4-) + dUDP(3-) <-> ADP(3-) + dUTP(4-)  (cytosol)
   Genes: CBFPGKDP_00299 or CBFPGKDP_02497
   Rhea 28582

4. nucleoside-diphosphate kinase (ATP:dADP), EC 2.7.4.6
   ATP(4-) + dADP(3-) <-> ADP(3-) + dATP(4-)  (cytosol)
   Genes: CBFPGKDP_00299 or CBFPGKDP_02497
   Rhea 27674

5. adentylate kinase (ITP)
   adenosine 5'-monophosphate(2-) + ITP(4-) <-> ADP(3-) + IDP(3-)  (cytosol)
   Genes: CBFPGKDP_00299
   Rhea 29867

6. UMP kinase, EC 2.7.4.14, 2.7.4.22, 2.7.4.4
   ATP(4-) + uridine 5'-monophosphate(2-) <-> ADP(3-) + UDP(3-)  (cytosol)
   Genes: CBFPGKDP_00712 or CBFPGKDP_04795
   Rhea 24400

7. nucleoside-diphosphate kinase (ATP:dCDP), EC 2.7.4.6
   ATP(4-) + dCDP(3-) <-> ADP(3-) + dCTP(4-)  (cytosol)
   Genes: CBFPGKDP_00299 or CBFPGKDP_02497
   Rhea 27678

8. adenylate kinase, EC 2.7.4.3
   adenosine 5'-monophosphate(2-) + ATP(4-) <-> 2 ADP(3-)  (cytosol)
   Genes: CBFPGKDP_00299
   Rhea 12973

9. nucleoside-diphosphate kinase (ATP:UDP), EC 2.7.4.6
   ATP(4-) + UDP(3-) <-> ADP(3-) + UTP(4-)  (cytosol)
   Genes: CBFPGKDP_00299 or CBFPGKDP_02497
   Rhea 25098

10. nucleoside-diphosphate kinase (ATP:CDP), EC 2.7.4.6
   ATP(4-) + CDP(3-) <-> ADP(3-) + CTP(4-)  (cytosol)
   Genes: CBFPGKDP_02497 or CBFPGKDP_00299
   Rhea 25237

11. nucleoside-diphosphate kinase (ATP:dTDP), EC 2.7.4.6
   ATP(4-) + dTDP(3-) <-> ADP(3-) + dTTP(4-)  (cytosol)
   Genes: CBFPGKDP_00299 or CBFPGKDP_02497
   Rhea 27682

12. deoxyguanylate kinase (dGMP:ATP), EC 2.7.4.12, 2.7.4.13, 2.7.4.8
   ATP(4-) + 2'-deoxyguanosine 5'-monophosphate(2-) <-> ADP(3-) + dGDP(3-)  (cytosol)
   Genes: CBFPGKDP_03787
   Rhea 12697

13. dTMP kinase, EC 2.7.4.12, 2.7.4.13, 2.7.4.9
   ATP(4-) + dTMP(2-) <-> ADP(3-) + dTDP(3-)  (cytosol)
   Genes: CBFPGKDP_01031
   Rhea 13517

14. nucleoside-diphosphate kinase (ATP:GDP), EC 2.7.4.6
   ATP(4-) + GDP(3-) <-> ADP(3-) + GTP(4-)  (cytosol)
   Genes: CBFPGKDP_00299 or CBFPGKDP_02497
   Rhea 27686

15. adentylate kinase (GTP), EC 2.7.4.10, 2.7.4.4
   adenosine 5'-monophosphate(2-) + GTP(4-) <-> ADP(3-) + GDP(3-)  (cytosol)
   Genes: CBFPGKDP_00299
   Rhea 29863

16. cytidylate kinase (CMP), EC 2.7.4.14, 2.7.4.25
   ATP(4-) + cytidine 5'-monophosphate(2-) <-> ADP(3-) + CDP(3-)  (cytosol)
   Genes: CBFPGKDP_00712
   Rhea 11600

17. cytidylate kinase (dCMP), EC 2.7.4.13, 2.7.4.14, 2.7.4.25
   ATP(4-) + 2'-deoxycytosine 5'-monophosphate(2-) <-> ADP(3-) + dCDP(3-)  (cytosol)
   Genes: CBFPGKDP_00712
   Rhea 25094

18. guanylate kinase (GMP:ATP), EC 2.7.4.8
   ATP(4-) + guanosine 5'-monophosphate(2-) <-> ADP(3-) + GDP(3-)  (cytosol)
   Genes: CBFPGKDP_03787
   Rhea 20780

19. deoxyadenylate kinase, EC 2.7.4.11, 2.7.4.13, 2.7.4.3
   ATP(4-) + 2'-deoxyadenosine 5'-monophosphate(2-) <-> ADP(3-) + dADP(3-)  (cytosol)
   Genes: CBFPGKDP_00299
   Rhea 23100

20. nucleoside-diphosphatase (GDP), EC 3.6.1.42, 3.6.1.5, 3.6.1.6
   GDP(3-) + H2O -> guanosine 5'-monophosphate(2-) + hydron + phosphate  (cytosol)
   Genes: CBFPGKDP_01067 or CBFPGKDP_03756
   Rhea 22156

21. 5'-nucleotidase (GMP), EC 3.1.3.5
   guanosine 5'-monophosphate(2-) + H2O -> guanosine + phosphate  (cytosol)
   Genes: CBFPGKDP_02711 or CBFPGKDP_03518 or CBFPGKDP_00475
   Rhea 27714

22. purine-nucleoside phosphorylase (Guanosine), EC 2.4.2.1, 2.4.2.15
   guanosine + phosphate <-> guanine + alpha-D-ribose 1-phosphate(2-)  (cytosol)
   Genes: CBFPGKDP_04611
   Rhea 13233

23. guanine phosphoribosyltransferase, EC 2.4.2.22, 2.4.2.7, 2.4.2.8
   guanine + 5-O-phosphonato-alpha-D-ribofuranosyl diphosphate(5-) -> guanosine 5'-monophosphate(2-) + diphosphate(3-)  (cytosol)
   Genes: CBFPGKDP_04751 or CBFPGKDP_00026
   Rhea 25424

24. nicotinate-nucleotide adenylyltransferase, EC 2.7.7.1, 2.7.7.18
   ATP(4-) + hydron + nicotinate D-ribonucleotide(2-) <-> deamido-NAD(2-) + diphosphate(3-)  (cytosol)
   Genes: CBFPGKDP_00442
   Rhea 22860

25. purine-nucleoside phosphorylase (Deoxyguanosine), EC 2.4.2.1, 2.4.2.4
   2'-deoxyguanosine + phosphate <-> 2-deoxy-alpha-D-ribose 1-phosphate(2-) + guanine  (cytosol)
   Genes: CBFPGKDP_04611
   Rhea 27738

26. thymidine phosphorylase, EC 2.4.2.2, 2.4.2.4
   phosphate + thymidine <-> 2-deoxy-alpha-D-ribose 1-phosphate(2-) + thymine  (cytosol)
   Genes: CBFPGKDP_04609
   Rhea 16037

27. purine-nucleoside phosphorylase (Deoxyinosine), EC 2.4.2.1, 2.4.2.4
   2'-deoxyinosine + phosphate <-> 2-deoxy-alpha-D-ribose 1-phosphate(2-) + hypoxanthine  (cytosol)
   Genes: CBFPGKDP_04611
   Rhea 27750

28. hypoxanthine phosphoribosyltransferase (Hypoxanthine), EC 2.4.2.8
   hypoxanthine + 5-O-phosphonato-alpha-D-ribofuranosyl diphosphate(5-) -> IMP(2-) + diphosphate(3-)  (cytosol)
   Genes: CBFPGKDP_00026 or CBFPGKDP_04751
   Rhea 17973

29. 5'-nucleotidase (IMP), EC 3.1.3.5, 3.1.3.99
   H2O + IMP(2-) -> inosine + phosphate  (cytosol)
   Genes: CBFPGKDP_02711 or CBFPGKDP_03518
   Rhea 27718

30. purine-nucleoside phosphorylase (Inosine), EC 2.4.2.1, 2.4.2.15
   inosine + phosphate <-> hypoxanthine + alpha-D-ribose 1-phosphate(2-)  (cytosol)
   Genes: CBFPGKDP_04611
   Rhea 27646

31. hypoxanthine dehydrogenase, EC 1.17.1.4
   H2O + hypoxanthine + NAD(1-) -> hydron + NADH(2-) + 7H-xanthine  (cytosol)
   Genes: CBFPGKDP_02854 and CBFPGKDP_02855 and CBFPGKDP_02856

32. Adenosine deaminase, EC 3.5.4.4
   adenosine + H2O + hydron -> inosine + ammonium  (cytosol)
   Genes: CBFPGKDP_01493
   Rhea 24408

33. insosine kinase, EC 2.7.1.73
   ATP(4-) + inosine -> ADP(3-) + hydron + IMP(2-)  (cytosol)
   Genes: CBFPGKDP_00302
   Rhea 21140

34. Deoxyadenosine deaminase, EC 3.5.4.4
   2'-deoxyadenosine + H2O + hydron -> 2'-deoxyinosine + ammonium  (cytosol)
   Genes: CBFPGKDP_01493
   Rhea 28190

35. adenine deaminase, EC 3.5.4.2
   adenine + H2O + hydron -> hypoxanthine + ammonium  (cytosol)
   Genes: CBFPGKDP_03873
   Rhea 23688

36. cytidine deaminase, EC 3.5.4.5
   cytidine + H2O + hydron -> ammonium + uridine  (cytosol)
   Genes: CBFPGKDP_02100
   Rhea 16069

37. pyrimidine-nucleoside phosphorylase (uracil), EC 2.4.2.2, 2.4.2.3
   phosphate + uridine <-> alpha-D-ribose 1-phosphate(2-) + uracil  (cytosol)
   Genes: CBFPGKDP_04040
   Rhea 24388

38. purine-nucleoside phosphorylase (Adenosine), EC 2.4.2.1
   adenosine + phosphate <-> adenine + alpha-D-ribose 1-phosphate(2-)  (cytosol)
   Genes: CBFPGKDP_04611
   Rhea 27642

39. adenine phosphoribosyltransferase, EC 2.4.2.7, 2.4.2.8
   adenine + 5-O-phosphonato-alpha-D-ribofuranosyl diphosphate(5-) -> adenosine 5'-monophosphate(2-) + diphosphate(3-)  (cytosol)
   Genes: CBFPGKDP_00294
   Rhea 16609

40. 5'-nucleotidase (AMP), EC 3.1.3.5
   adenosine 5'-monophosphate(2-) + H2O -> adenosine + phosphate  (cytosol)
   Genes: CBFPGKDP_02711 or CBFPGKDP_03518 or CBFPGKDP_00475
   Rhea 29375

41. adenosine kinase, EC 2.7.1.20, 2.7.1.74
   adenosine + ATP(4-) -> ADP(3-) + adenosine 5'-monophosphate(2-) + hydron  (cytosol)
   Genes: CBFPGKDP_00299
   Rhea 20824

42. AMP nucleosidase, EC 3.2.2.4
   adenosine 5'-monophosphate(2-) + H2O -> adenine + D-ribofuranose 5-phosphate(2-)  (cytosol)
   Genes: CBFPGKDP_01957
   Rhea 20129

43. deoxycytidine deaminase, EC 3.5.4.5
   2'-deoxycytidine + H2O + hydron -> 2'-deoxyuridine + ammonium  (cytosol)
   Genes: CBFPGKDP_02100
   Rhea 13433

44. deoxyuridine kinase (ATP:Deoxyuridine), EC 2.7.1.145, 2.7.1.21
   ATP(4-) + 2'-deoxyuridine -> ADP(3-) + dUMP(2-) + hydron  (cytosol)
   Genes: CBFPGKDP_01152
   Rhea 28206

45. thymidylate synthase, EC 2.1.1.45
   dUMP(2-) + (6R)-5,10-methylenetetrahydrofolate(2-) -> dihydrofolate(2-) + dTMP(2-)  (cytosol)
   Genes: CBFPGKDP_02787
   Rhea 12104

46. 5'-nucleotidase (dTMP), EC 3.1.3.35, 3.1.3.5, 3.1.3.89
   dTMP(2-) + H2O -> phosphate + thymidine  (cytosol)
   Genes: CBFPGKDP_02711 or CBFPGKDP_04600 or CBFPGKDP_02241
   Rhea 11080

47. thymidine kinase (ATP:thymidine), EC 2.7.1.145, 2.7.1.21
   ATP(4-) + thymidine -> ADP(3-) + dTMP(2-) + hydron  (cytosol)
   Genes: CBFPGKDP_01152
   Rhea 19129

48. dCTP deaminase, EC 3.5.4.13
   dCTP(4-) + H2O + hydron -> dUTP(4-) + ammonium  (cytosol)
   Genes: CBFPGKDP_02024
   Rhea 22680

49. dUTP diphosphatase, EC 3.6.1.-, 3.6.1.23, 3.6.1.9
   dUTP(4-) + H2O -> dUMP(2-) + hydron + diphosphate(3-)  (cytosol)
   Genes: CBFPGKDP_03779 or CBFPGKDP_02204
   Rhea 10248

50. 5'-nucleotidase (dUMP), EC 3.1.3.5, 3.1.3.89
   dUMP(2-) + H2O -> 2'-deoxyuridine + phosphate  (cytosol)
   Genes: CBFPGKDP_02711 or CBFPGKDP_04600 or CBFPGKDP_02241
   Rhea 29355

51. Cytosine deaminase, EC 3.5.4.1
   cytosine + H2O + hydron -> ammonium + uracil  (cytosol)
   Genes: CBFPGKDP_00169
   Rhea 20605

52. uracil phosphoribosyltransferase, EC 2.4.2.9
   5-O-phosphonato-alpha-D-ribofuranosyl diphosphate(5-) + uracil -> diphosphate(3-) + uridine 5'-monophosphate(2-)  (cytosol)
   Genes: CBFPGKDP_02476
   Rhea 13017

53. 5'-nucleotidase (UMP), EC 3.1.3.5
   H2O + uridine 5'-monophosphate(2-) -> phosphate + uridine  (cytosol)
   Genes: CBFPGKDP_02711 or CBFPGKDP_04600 or CBFPGKDP_00475
   Rhea 29359

54. uridine kinase (GTP:Uridine), EC 2.7.1.48
   GTP(4-) + uridine -> GDP(3-) + hydron + uridine 5'-monophosphate(2-)  (cytosol)
   Genes: CBFPGKDP_02025
   Rhea 27650

55. Pyruvate Kinase (Anaerobic, GTP forming), EC 2.7.1.40
   GDP(3-) + hydron + phosphonatoenolpyruvate -> GTP(4-) + pyruvate  (cytosol)
   Genes: CBFPGKDP_01792
   Rhea 30295

56. Nucleoside triphosphate tripolyhydrolase
   GTP(4-) + H2O -> guanosine + triphosphate(4-)  (cytosol)
   Genes: CBFPGKDP_04786
   Rhea 30559

57. guanosine kinase, EC 2.7.1.73
   ATP(4-) + guanosine -> ADP(3-) + guanosine 5'-monophosphate(2-) + hydron  (cytosol)
   Genes: CBFPGKDP_00302
   Rhea 27710

58. dihydrouracil dehydrogenase (NAD), EC 1.3.1.1
   5,6-dihydrouracil + NAD(1-) <-> hydron + NADH(2-) + uracil  (cytosol)
   Genes: CBFPGKDP_02104 and CBFPGKDP_02103
   Rhea 20189

59. 3-aminoacrylate hydrolase, EC 3.5.1.-
   (Z)-3-aminoacrylate + H2O + hydron -> 3-oxopropanoate + ammonium  (cytosol)
   Genes: CBFPGKDP_00945
   Rhea 34947

60. malonic semialdehyde reductase, EC 1.1.1.-, 1.1.1.298
   hydron + 3-oxopropanoate + NADPH(4-) -> 3-hydroxypropionate + NADP(3-)  (cytosol)
   Genes: CBFPGKDP_00944 or CBFPGKDP_01445
   Rhea 26438

61. Pyruvate Kinase (Anaerobic, CTP forming), EC 2.7.1.40
   CDP(3-) + hydron + phosphonatoenolpyruvate -> CTP(4-) + pyruvate  (cytosol)
   Genes: CBFPGKDP_01792
   Rhea 56952

62. Nucleoside triphosphate pyrophosphorylase (ctp), EC 3.6.1.65, 3.6.1.8, 3.6.1.9
   CTP(4-) + H2O -> cytidine 5'-monophosphate(2-) + hydron + diphosphate(3-)  (cytosol)
   Genes: CBFPGKDP_01633 or CBFPGKDP_02741
   Rhea 27762

63. 5'-nucleotidase (CMP), EC 3.1.3.5, 3.1.3.91
   cytidine 5'-monophosphate(2-) + H2O -> cytidine + phosphate  (cytosol)
   Genes: CBFPGKDP_02711 or CBFPGKDP_00475
   Rhea 29367

64. cytidine kinase (ATP), EC 2.7.1.213, 2.7.1.48
   ATP(4-) + cytidine -> ADP(3-) + cytidine 5'-monophosphate(2-) + hydron  (cytosol)
   Genes: CBFPGKDP_02025
   Rhea 24674

65. CMP nucleosidase, EC 3.2.2.10
   cytidine 5'-monophosphate(2-) + H2O -> cytosine + D-ribofuranose 5-phosphate(2-)  (cytosol)
   Rhea 30075

66. Ap4A synthetase, EC 2.7.7
   2 ATP(4-) + hydron -> P(1),P(4)-bis(5'-adenosyl) tetraphosphate(4-) + diphosphate(3-)  (cytosol)
   Genes: CBFPGKDP_04354
   Rhea 34935

67. Ap4A hydrolase, EC 3.6.1.41
   P(1),P(4)-bis(5'-adenosyl) tetraphosphate(4-) + H2O -> 2 ADP(3-) + 2 hydron  (cytosol)
   Genes: CBFPGKDP_04680
   Rhea 24252

68. Pyruvate Kinase (Anaerobic, UTP forming), EC 2.7.1.40
   hydron + phosphonatoenolpyruvate + UDP(3-) -> pyruvate + UTP(4-)  (cytosol)
   Genes: CBFPGKDP_01792
   Rhea 56948

69. Nucleoside triphosphate pyrophosphorylase (utp), EC 3.6.1.8, 3.6.1.9
   H2O + UTP(4-) -> hydron + diphosphate(3-) + uridine 5'-monophosphate(2-)  (cytosol)
   Genes: CBFPGKDP_02741 or CBFPGKDP_03381
   Rhea 29395

70. Pyruvate Kinase (Anaerobic, dTTP forming)
   dTDP(3-) + hydron + phosphonatoenolpyruvate -> dTTP(4-) + pyruvate  (cytosol)
   Genes: CBFPGKDP_01792

71. Nucleoside triphosphate pyrophosphorylase (dttp), EC 3.6.1.19, 3.6.1.9
   dTTP(4-) + H2O -> dTMP(2-) + hydron + diphosphate(3-)  (cytosol)
   Genes: CBFPGKDP_02741 or CBFPGKDP_02204 or CBFPGKDP_03381
   Rhea 28534

72. pyrimidine oxygenase
   hydron + NADH(2-) + dioxygen + uracil -> NAD(1-) + ureidoperacrylic acid  (cytosol)
   Genes: CBFPGKDP_00943 and CBFPGKDP_00948

73. xanthine dehydrogenase, EC 1.17.1.4
   H2O + NAD(1-) + 7H-xanthine -> hydron + NADH(2-) + 7H-purine-2,6,8-triol  (cytosol)
   Genes: CBFPGKDP_02854 and CBFPGKDP_02855 and CBFPGKDP_02856

74. dATP amine hydrolysis (spontaneous)
   dATP(4-) + H2O + hydron -> dITP(4-) + ammonium  (cytosol)
   Genes: none (spontaneous)

75. Nucleoside triphosphate pyrophosphorylase (ditp), EC 3.6.1.-, 3.6.1.66
   dITP(4-) + H2O -> 2'-deoxyinosine 5'-phosphate(2-) + hydron + diphosphate(3-)  (cytosol)
   Genes: CBFPGKDP_02944
   Rhea 28342

76. 5'-nucleotidase (dIMP)
   2'-deoxyinosine 5'-phosphate(2-) + H2O -> 2'-deoxyinosine + phosphate  (cytosol)
   Genes: CBFPGKDP_02711 or CBFPGKDP_02241 or CBFPGKDP_03518
   Rhea 29383

77. ATP amine hydrolysis (spontaneous), EC 3.5.4.17, 3.5.4.18
   ATP(4-) + H2O + hydron -> ITP(4-) + ammonium  (cytosol)
   Genes: none (spontaneous)
   Rhea 13037

78. nucleoside-triphosphatase (ITP), EC 3.6.1, 3.6.1.5
   H2O + ITP(4-) -> hydron + IDP(3-) + phosphate  (cytosol)
   Genes: CBFPGKDP_04388 or CBFPGKDP_04621
   Rhea 28330

79. GTP amine hydrolysis (spontaneous)
   GTP(4-) + H2O + hydron -> ammonium + XTP(4-)  (cytosol)
   Genes: none (spontaneous)

80. nucleoside-triphosphatase (XTP), EC 3.6.1
   H2O + XTP(4-) -> hydron + phosphate + XDP(3-)  (cytosol)
   Genes: CBFPGKDP_04621
   Rhea 28406

81. carbamate deaminase, EC 3.5.1.110, 4.2.1.104
   carbamate + 2 hydron -> CO2 + ammonium  (cytosol)
   Genes: none (spontaneous)
   Rhea 15649

82. nucleoside-triphosphatase (dITP)
   dITP(4-) + H2O -> 2'-deoxyinosine 5'-diphosphate(3-) + hydron + phosphate  (cytosol)
   Genes: CBFPGKDP_04621
   Rhea 30859

83. peroxyaminoacrylate reductase
   NADH(2-) + (Z)-3-aminoperacrylic acid -> (Z)-3-aminoacrylate + H2O + NAD(1-)  (cytosol)
   Genes: CBFPGKDP_00946

84. peroxyureidoacrylate hydrolase, EC 3.5.1.110
   H2O + ureidoperacrylic acid -> carbamate + hydron + (Z)-3-aminoperacrylic acid  (cytosol)
   Genes: CBFPGKDP_00947

85. nucleoside-triphosphatase (CTP), EC 3.6.1.15, 3.6.1.5
   CTP(4-) + H2O -> CDP(3-) + hydron + phosphate  (cytosol)
   Genes: CBFPGKDP_04388
   Rhea 29387

86. nucleoside-diphosphatase (CDP), EC 3.6.1.5, 3.6.1.6
   CDP(3-) + H2O -> cytidine 5'-monophosphate(2-) + hydron + phosphate  (cytosol)
   Genes: CBFPGKDP_03756
   Rhea 64880

87. nucleoside-triphosphatase (GTP), EC 3.6.1.15, 3.6.1.5, 3.6.5.1
   GTP(4-) + H2O -> GDP(3-) + hydron + phosphate  (cytosol)
   Genes: CBFPGKDP_04388 or CBFPGKDP_04565 or CBFPGKDP_02688 or CBFPGKDP_02905 or CBFPGKDP_02131 or CBFPGKDP_03726 or CBFPGKDP_04400
   Rhea 19669

88. diguanylate cyclase
   2 GTP(4-) -> c-di-GMP(2-) + 2 diphosphate(3-)  (cytosol)
   Genes: CBFPGKDP_01259 or CBFPGKDP_01659 or CBFPGKDP_01441 or CBFPGKDP_00962 or CBFPGKDP_01376 or (CBFPGKDP_02026 and CBFPGKDP_00209 and CBFPGKDP_01931)
   Rhea 24898

89. purine-nucleoside phosphorylase (Xanthosine), EC 2.4.2.-, 2.4.2.1
   phosphate + xanthosine <-> alpha-D-ribose 1-phosphate(2-) + 7H-xanthine  (cytosol)
   Genes: GAP

90. xanthine phosphoribosyltransferase, EC 2.4.2.22, 2.4.2.8
   5-O-phosphonato-alpha-D-ribofuranosyl diphosphate(5-) + 7H-xanthine -> diphosphate(3-) + 5'-xanthylate(2-)  (cytosol)
   Genes: CBFPGKDP_00026

91. 5'-nucleotidase (XMP), EC 3.1.3.5
   H2O + 5'-xanthylate(2-) -> phosphate + xanthosine  (cytosol)
   Genes: CBFPGKDP_02711
   Rhea 28530

92. Xanthosine hydrolase, EC 3.2.2.1
   H2O + xanthosine -> D-ribofuranose + 7H-xanthine  (cytosol)
   Genes: CBFPGKDP_04658

93. Inosine hydrolase, EC 3.2.2.1, 3.2.2.2, 3.2.2.8
   H2O + inosine -> hypoxanthine + D-ribofuranose  (cytosol)
   Genes: CBFPGKDP_04658
   Rhea 16657

94. Nucleoside triphosphate pyrophosphorylase (dctp), EC 3.6.1.12, 3.6.1.65, 3.6.1.9
   dCTP(4-) + H2O -> 2'-deoxycytosine 5'-monophosphate(2-) + hydron + diphosphate(3-)  (cytosol)
   Genes: CBFPGKDP_02204 or CBFPGKDP_02741 or CBFPGKDP_01633
   Rhea 22636

95. 5'-nucleotidase (dCMP), EC 3.1.3.5, 3.1.3.89
   2'-deoxycytosine 5'-monophosphate(2-) + H2O -> 2'-deoxycytidine + phosphate  (cytosol)
   Genes: CBFPGKDP_02711 or CBFPGKDP_02241
   Rhea 29363

96. nucleoside-diphosphatase (UDP), EC 3.1.3.2, 3.6.1.5, 3.6.1.6
   H2O + UDP(3-) -> hydron + phosphate + uridine 5'-monophosphate(2-)  (cytosol)
   Genes: CBFPGKDP_03756
   Rhea 64876

97. Nucleoside triphosphate pyrophosphorylase (datp), EC 3.6.1.19, 3.6.1.9
   dATP(4-) + H2O -> 2'-deoxyadenosine 5'-monophosphate(2-) + hydron + diphosphate(3-)  (cytosol)
   Genes: CBFPGKDP_01818 or CBFPGKDP_02741
   Rhea 28334

98. 5'-nucleotidase (dAMP), EC 3.1.3.5, 3.1.3.89
   2'-deoxyadenosine 5'-monophosphate(2-) + H2O -> 2'-deoxyadenosine + phosphate  (cytosol)
   Genes: CBFPGKDP_02711 or CBFPGKDP_02241
   Rhea 29371

99. Nucleoside triphosphate pyrophosphorylase (dgtp), EC 3.6.1.-, 3.6.1.19, 3.6.1.9
   dGTP(4-) + H2O -> 2'-deoxyguanosine 5'-monophosphate(2-) + hydron + diphosphate(3-)  (cytosol)
   Genes: CBFPGKDP_04727 or CBFPGKDP_02741
   Rhea 28362

100. 5'-nucleotidase (dGMP), EC 3.1.3.5, 3.1.3.89
   2'-deoxyguanosine 5'-monophosphate(2-) + H2O -> 2'-deoxyguanosine + phosphate  (cytosol)
   Genes: CBFPGKDP_02711 or CBFPGKDP_02241 or CBFPGKDP_03518
   Rhea 29379

101. Nucleoside triphosphate tripolyhydrolase, EC 3.1.5.1
   dGTP(4-) + H2O -> 2'-deoxyguanosine + triphosphate(4-)  (cytosol)
   Genes: CBFPGKDP_04786
   Rhea 15193

102. Nucleoside triphosphate pyrophosphorylase (atp), EC 3.6.1.8, 3.6.1.9
   ATP(4-) + H2O -> adenosine 5'-monophosphate(2-) + hydron + diphosphate(3-)  (cytosol)
   Genes: CBFPGKDP_02741 or CBFPGKDP_00707
   Rhea 14245

103. adenylate cyclase, EC 4.6.1.1
   ATP(4-) -> 3',5'-cyclic AMP(1-) + diphosphate(3-)  (cytosol)
   Genes: CBFPGKDP_04015
   Rhea 15389

104. 3',5'-cyclic-nucleotide phosphodiesterase, EC 3.1.4.17, 3.1.4.53
   3',5'-cyclic AMP(1-) + H2O -> adenosine 5'-monophosphate(2-) + hydron  (cytosol)
   Genes: CBFPGKDP_01375 or CBFPGKDP_03172
   Rhea 25277

105. Gp4G hydrolase
   P(1),P(4)-bis(5'-guanosyl) tetraphosphate(4-) + H2O -> 2 GDP(3-) + 2 hydron  (cytosol)
   Genes: CBFPGKDP_04680
   Rhea 30203

106. nucleoside-triphosphatase (GTP) (periplasm), EC 3.6.1.15, 3.6.1.5, 3.6.5.1
   GTP(4-) + H2O -> GDP(3-) + hydron + phosphate  (periplasm)
   Genes: CBFPGKDP_00847
   Rhea 19669

107. 5'-nucleotidase (dGMP), EC 3.1.3.5, 3.1.3.89
   2'-deoxyguanosine 5'-monophosphate(2-) + H2O -> 2'-deoxyguanosine + phosphate  (periplasm)
   Genes: CBFPGKDP_04283 or CBFPGKDP_00305
   Rhea 29379

108. 2',3'-cyclic-nucleotide phosphodiesterase (UMP) (periplasm), EC 3.1.4.16
   2',3'-cyclic UMP(1-) + H2O -> 3'-UMP(2-) + hydron  (periplasm)
   Genes: CBFPGKDP_04442
   Rhea 27878

109. 3'-nucleotidase (UMP) (periplasm), EC 3.1.3.6
   3'-UMP(2-) + H2O -> phosphate + uridine  (periplasm)
   Genes: CBFPGKDP_04442 or CBFPGKDP_00207
   Rhea 27890

110. 2',3'-cyclic-nucleotide phosphodiesterase (CMP) (periplasm), EC 3.1.4.16
   2',3'-cyclic CMP(1-) + H2O -> 3'-CMP(2-) + hydron  (periplasm)
   Genes: CBFPGKDP_04442
   Rhea 27882

111. 3'-nucleotidase (CMP) (periplasm), EC 3.1.3.6
   3'-CMP(2-) + H2O -> cytidine + phosphate  (periplasm)
   Genes: CBFPGKDP_04442 or CBFPGKDP_00207 or CBFPGKDP_00207
   Rhea 27894

112. 2',3'-cyclic-nucleotide phosphodiesterase (GMP) (periplasm), EC 3.1.4.16
   2',3'-cyclic GMP(1-) + H2O -> guanosine 3'-monophosphate(2-) + hydron  (periplasm)
   Genes: CBFPGKDP_04442
   Rhea 27858

113. 3'-nucleotidase (GMP) (periplasm), EC 3.1.3.6
   guanosine 3'-monophosphate(2-) + H2O -> guanosine + phosphate  (periplasm)
   Genes: CBFPGKDP_04442 or CBFPGKDP_00207
   Rhea 27862

114. 5'-nucleotidase (XMP), EC 3.1.3.5
   H2O + 5'-xanthylate(2-) -> phosphate + xanthosine  (periplasm)
   Genes: CBFPGKDP_04283 or CBFPGKDP_00305
   Rhea 28530

115. 5'-nucleotidase (dUMP), EC 3.1.3.5, 3.1.3.89
   dUMP(2-) + H2O -> 2'-deoxyuridine + phosphate  (periplasm)
   Genes: CBFPGKDP_00305 or CBFPGKDP_04283
   Rhea 29355

116. 5'-nucleotidase (UMP), EC 3.1.3.5
   H2O + uridine 5'-monophosphate(2-) -> phosphate + uridine  (periplasm)
   Genes: CBFPGKDP_04283 or CBFPGKDP_00305 or CBFPGKDP_00207
   Rhea 29359

117. 5'-nucleotidase (dCMP), EC 3.1.3.5, 3.1.3.89
   2'-deoxycytosine 5'-monophosphate(2-) + H2O -> 2'-deoxycytidine + phosphate  (periplasm)
   Genes: CBFPGKDP_00305 or CBFPGKDP_04283
   Rhea 29363

118. 5'-nucleotidase (CMP), EC 3.1.3.5, 3.1.3.91
   cytidine 5'-monophosphate(2-) + H2O -> cytidine + phosphate  (periplasm)
   Genes: CBFPGKDP_00305 or CBFPGKDP_04283 or CBFPGKDP_00207
   Rhea 29367

119. 5'-nucleotidase (dTMP), EC 3.1.3.35, 3.1.3.5, 3.1.3.89
   dTMP(2-) + H2O -> phosphate + thymidine  (periplasm)
   Genes: CBFPGKDP_04283 or CBFPGKDP_00305
   Rhea 11080

120. 5'-nucleotidase (dAMP), EC 3.1.3.5, 3.1.3.89
   2'-deoxyadenosine 5'-monophosphate(2-) + H2O -> 2'-deoxyadenosine + phosphate  (periplasm)
   Genes: CBFPGKDP_00305 or CBFPGKDP_04283
   Rhea 29371

121. 5'-nucleotidase (AMP), EC 3.1.3.5
   adenosine 5'-monophosphate(2-) + H2O -> adenosine + phosphate  (periplasm)
   Genes: CBFPGKDP_00305 or CBFPGKDP_04283 or CBFPGKDP_00207
   Rhea 29375

122. 5'-nucleotidase (GMP), EC 3.1.3.5
   guanosine 5'-monophosphate(2-) + H2O -> guanosine + phosphate  (periplasm)
   Genes: CBFPGKDP_00305 or CBFPGKDP_04283 or CBFPGKDP_00207
   Rhea 27714

123. 5'-nucleotidase (dIMP) (periplasm)
   2'-deoxyinosine 5'-phosphate(2-) + H2O -> 2'-deoxyinosine + phosphate  (periplasm)
   Genes: CBFPGKDP_00305 or CBFPGKDP_04283
   Rhea 29383

124. 2',3'-cyclic-nucleotide phosphodiesterase (AMP) (periplasm), EC 3.1.4.16
   2',3'-cyclic AMP(1-) + H2O -> 3'-AMP(2-) + hydron  (periplasm)
   Genes: CBFPGKDP_04442
   Rhea 27886

125. 3'-nucleotidase (AMP) (periplasm), EC 3.1.3.6
   3'-AMP(2-) + H2O -> adenosine + phosphate  (periplasm)
   Genes: CBFPGKDP_04442 or CBFPGKDP_00207
   Rhea 27898

126. 5'-nucleotidase (IMP), EC 3.1.3.5, 3.1.3.99
   H2O + IMP(2-) -> inosine + phosphate  (periplasm)
   Genes: CBFPGKDP_00305 or CBFPGKDP_04283
   Rhea 27718

127. 3',5'-cyclic-nucleotide phosphodiesterase, EC 3.1.4.17, 3.1.4.35
   3',5'-cyclic GMP(1-) + H2O -> guanosine 5'-monophosphate(2-) + hydron  (cytosol)
   Genes: CBFPGKDP_01375
   Rhea 16957

128. linear diguanylate phosphodiesterase
   pGpG(3-) + H2O -> 2 guanosine 5'-monophosphate(2-) + hydron  (cytosol)
   Genes: CBFPGKDP_01201

Genes: CBFPGKDP_00026, CBFPGKDP_04751, CBFPGKDP_00299, CBFPGKDP_02497, CBFPGKDP_04040, CBFPGKDP_01067, CBFPGKDP_03756, CBFPGKDP_04609, CBFPGKDP_04727, CBFPGKDP_02741, CBFPGKDP_02025, CBFPGKDP_04786, CBFPGKDP_04611, CBFPGKDP_02787, CBFPGKDP_01152, CBFPGKDP_00302, CBFPGKDP_02711, CBFPGKDP_04600, CBFPGKDP_00475, CBFPGKDP_02241, CBFPGKDP_00712, CBFPGKDP_04795, CBFPGKDP_02476, CBFPGKDP_03518, CBFPGKDP_00294, CBFPGKDP_01493, CBFPGKDP_03873, CBFPGKDP_03787, CBFPGKDP_01031, CBFPGKDP_01957, CBFPGKDP_02204, CBFPGKDP_01633, CBFPGKDP_00707, CBFPGKDP_03381, CBFPGKDP_02100, CBFPGKDP_02024, CBFPGKDP_00169, CBFPGKDP_00442, CBFPGKDP_04680, CBFPGKDP_04015, CBFPGKDP_04388, CBFPGKDP_04565, CBFPGKDP_02688, CBFPGKDP_02905, CBFPGKDP_02131, CBFPGKDP_03726, CBFPGKDP_04400, CBFPGKDP_00847, CBFPGKDP_04283, CBFPGKDP_00305, CBFPGKDP_04442, CBFPGKDP_00207, CBFPGKDP_02944, CBFPGKDP_04658, CBFPGKDP_01818, CBFPGKDP_02854, CBFPGKDP_02855, CBFPGKDP_02856, CBFPGKDP_03779, CBFPGKDP_01375, CBFPGKDP_03172, CBFPGKDP_04621, CBFPGKDP_02104, CBFPGKDP_02103, CBFPGKDP_01259, CBFPGKDP_01659, CBFPGKDP_01441, CBFPGKDP_00962, CBFPGKDP_01376, CBFPGKDP_02026, CBFPGKDP_00209, CBFPGKDP_01931, CBFPGKDP_00945, CBFPGKDP_01201, CBFPGKDP_00944, CBFPGKDP_01445, CBFPGKDP_01792, CBFPGKDP_00947, CBFPGKDP_04354, CBFPGKDP_00946, CBFPGKDP_00943, CBFPGKDP_00948, GAP

Subsystem: Nucleotide Salvage Pathway